One subsystem of Path2Models BMID000000142753, a genome-scale metabolic model of Bdellovibrio exovorus JSS: 1 reaction and 1 gene.
The model assigns no subsystems; reactions are grouped by the KEGG pathway of their KEGG reaction, so a group may be only a fragment of its pathway. Arrows are two-way because the pipeline did not curate directions.

1. Phosphonoacetate phosphonohydrolase, EC 3.11.1.2
   H2O + hydrogen phosphonatoacetate(2-) ⇌ H(+) + acetate + phosphate  (intracellular)
   Genes: A11Q_264

Subsystem: Phosphonate and phosphinate metabolism